One subsystem of AGORA2 Bacillus subtilis subsp subtilis str BAB 1, a genome-scale metabolic model of Bacillus subtilis subsp subtilis str BAB 1, version 2.01: 5 reactions and 4 genes.

1. salicylate,NADH:oxygen oxidoreductase, EC 1.14.13.1
   4-Hydroxymethylsalicylate + 2 H+ + NADH + O2 => 4-Hydroxymethylcatechol + CO2 + H2O + NAD+  (cytosol)
   Genes: I653_RS03795

2. salicylate,NADH:oxygen oxidoreductase, EC 1.14.13.1
   2 H+ + m-Cresotic acid + NADH + O2 => 4-Methylcatechol + CO2 + H2O + NAD+  (cytosol)
   Genes: I653_RS03795

3. Spore photoproduct lyase (EC 4.1.99.-)
   2-Methylnaphthalene + Fumarate => Naphthyl-2-methyl-succinic acid  (cytosol)
   Genes: I653_RS07255

4. Acetyl-CoA:acetoacetyl-CoA transferase, alpha subunit (EC 2.8.3.8), EC 2.8.3.-
   Naphthyl-2-methyl-succinic acid + Succinyl-CoA <=> Naphthyl-2-methyl-succinyl-CoA + Succinate  (cytosol)
   Genes: I653_RS10210 and I653_RS10215

5. salicylate,NADH:oxygen oxidoreductase, EC 1.14.13.1
   3-Methylsalicylate + 2 H+ + NADH + O2 => 3-Methylcatechol + CO2 + H2O + NAD+  (cytosol)
   Genes: I653_RS03795

Subsystem: Naphthalene degradation